Lactobacillus acidophilus (jmcamza/biotech-strains-gems): Valine, leucine, and isoleucine metabolism
Organism: Lactobacillus acidophilus
3 reactions and 1 gene.
The model file names no subsystems; reactions are grouped by the subsystem or pathway that their identifiers have in BiGG, VMH, KEGG or MetaCyc, so a group may be only a fragment of its pathway.

- 2-Oxoglutarate + L-Isoleucine <=> (S)-3-Methyl-2-oxopentanoate + L-Glutamate in the cytosol. Isoleucine transaminase (EC 2.6.1.42), encoded by SO785_RS02160 [WP_003547958_1].
- 2-Oxoglutarate + L-Leucine <=> 4-Methyl-2-oxopentanoate + L-Glutamate in the cytosol. Leucine transaminase (EC 2.6.1.67), encoded by SO785_RS02160 [WP_003547958_1].
- 2-Oxoglutarate + L-Valine <=> 3-Methyl-2-oxobutanoate + L-Glutamate in the cytosol. Valine transaminase (EC 2.6.1.6), encoded by SO785_RS02160 [WP_003547958_1].